Alanine and aspartate metabolism in Escherichia coli str clone D i2
Subsystem of AGORA2 Escherichia coli str clone D i2, a genome-scale metabolic model of Escherichia coli str clone D i2, version 2.01. It holds 10 reactions and 14 genes.

- L-alanine <=> D-alanine in the cytosol. Alanine Racemase (EC 5.1.1.1), encoded by 885276.3.1408.peg.
- 2 D-alanine + ATP => ADP + D-Alanyl-D-alanine + H+ + phosphate in the cytosol. D-alanine--D-alanine ligase (EC 6.3.2.4), no gene assigned.
- D-alanine + FAD + H2O => FADH2 + Ammonium + Pyruvate in the cytosol. D-Amino acid dehydrogenase (EC 1.4.99.1), encoded by I02_RS07300.
- N(omega)-(L-Arginino)succinate <=> L-arginine + Fumarate in the cytosol. Argininosuccinate Lyase (EC 4.3.2.1), encoded by 885276.3.1305_25.peg or 885276.3.4318_26.peg.
- L-aspartate + ATP + L-citrulline => AMP + N(omega)-(L-Arginino)succinate + H+ + Diphosphate in the cytosol. Argininosuccinate Synthase (EC 6.3.4.5), encoded by 885276.3.3474_23.peg.
- L-aspartate + ATP + L-glutamine + H2O => AMP + L-asparagine + L-glutamate + H+ + Diphosphate in the cytosol. Asparagine Synthase (Glutamine-Hydrolysing) (EC 6.3.5.4), encoded by 885276.3.697_11.peg.
- L-asparagine + H2O => L-aspartate + Ammonium in the cytosol. L-Asparagine Amidohydrolase / Cyanoamino Acid Metabolism / Nitrogen Metabolism Ec:3.5.1.1 Ec:3.5.1.38, encoded by 885276.3.1913_16.peg or 885276.3.3129_15.peg.
- L-aspartate + ATP + Ammonium => AMP + L-asparagine + H+ + Diphosphate in the cytosol. asparagine synthetase (EC 6.3.1.1), encoded by 885276.3.4091.peg.
- L-aspartate => Fumarate + Ammonium in the cytosol. L-aspartase (EC 4.3.1.1), encoded by I02_RS23305.
- 2-Oxoglutarate + L-aspartate <=> L-glutamate + Oxaloacetate in the cytosol. Aspartate Transaminase (EC 2.6.1.1), encoded by 885276.3.1042.peg or 885276.3.1620.peg or 885276.3.2830.peg or 885276.3.949.peg.